Recon2.2_FBC_trimmed_final (PhysiCelldFBA/dfba_sbml_models): Reactions with no subsystem (part 2 of 2)
Organism: an organism or community that the file does not name
247 reactions and 177 genes.

- cytidine + dUTP <-> CMP(2-) + dUDP(3-) + H+ in the cytoplasm. dUTP:cytidine 5-phosphotransferase Pyrimidine metabolism EC:2.7.1.48, no gene assigned.
- dUTP + uridine <-> dUDP(3-) + H+ + UMP(2-) in the cytoplasm. dUTP:uridine 5-phosphotransferase Pyrimidine metabolism EC:2.7.1.48, encoded by HGNC_12562 or HGNC_14859 or HGNC_15938.
- O-phosphonatoethanaminium(1-) + hexadecanal -> sphinganine 1-phosphate(1-) in the cytoplasm. Sphinganine-1-phosphate pamlmitaldehyde-lyase Sphingolipid metabolism EC:4.1.2.27, encoded by HGNC_10817.
- cysteaminium + dioxygen -> H+ + hypotaurine in the cytoplasm. Cysteamine:oxygen oxidoreductase Taurine and hypotaurine metabolism EC:1.13.11.19, encoded by HGNC_23506.
- ATP(4-) + H+ + pantetheine 4'-phosphate(2-) -> 3'-dephospho-CoA(2-) + diphosphate(3-) in the mitochondrion. ATP:pantetheine-4-phosphate adenylyltransferase Pantothenate and CoA biosynthesis EC:2.7.7.3, encoded by HGNC_29932.
- ATP(4-) + 3'-dephospho-CoA(2-) -> ADP(3-) + coenzyme A(4-) + H+ in the mitochondrion. ATP:dephospho-CoA 3-phosphotransferase Pantothenate and CoA biosynthesis EC:2.7.1.24, encoded by HGNC_29932.
- glycine + H+ + succinyl-CoA(5-) <-> 2-amino-3-oxoadipic acid + coenzyme A(4-) in the mitochondrion. Succinyl-CoA:glycine C-succinyl-transferase(decarboxylating) EC:2.3.1.37, encoded by HGNC_396 or HGNC_397.
- 2-amino-3-oxoadipic acid <-> 5-aminolevulinic acid + CO2 in the mitochondrion. Succinyl-CoA:glycine C-succinyl-transferase(decarboxylating) EC:2.3.1.37, encoded by HGNC_396 or HGNC_397.
- palmitoleoyl-CoA(4-) + (R)-carnitine <-> coenzyme A(4-) + O-palmitoleoylcarnitine in the mitochondrion. Palmitoyl-CoA:L-carnitine O-palmitoyltransferase Fatty acid metabolism EC:2.3.1.21, no gene assigned.
- S(6)-acetyldihydrolipoamide + coenzyme A(4-) -> acetyl-CoA(4-) + dihydrolipoamide in the mitochondrion. acetyl-CoA:enzyme N6-(dihydrolipoyl)lysine S-acetyltransferase Glycolysis / Gluconeogenesis / Alanine and aspartate metabolism / Pyruvate metabolism EC:2.3.1.12 (EC 2.3.1.168), encoded by HGNC_2896.
- 2 acetyl-CoA(4-) -> acetoacetyl-CoA(4-) + coenzyme A(4-) in the mitochondrion. acetyl-CoA C-acetyltransferase, mitochondrial, encoded by (HGNC_4801 and HGNC_4803) or HGNC_93.
- acetoacetyl-CoA(4-) + acetyl-CoA(4-) + H2O -> coenzyme A(4-) + H+ + (3S)-3-hydroxy-3-methylglutaryl-CoA in the mitochondrion. Hydroxymethylglutaryl CoA synthase (ir), encoded by HGNC_5008.
- S(8)-succinyldihydrolipoamide + coenzyme A(4-) -> dihydrolipoamide + succinyl-CoA(5-) in the mitochondrion. succinyl-CoA:enzyme N6-(dihydrolipoyl)lysine S-succinyltransferase Citrate cycle (TCA cycle) EC:2.3.1.61, encoded by HGNC_2911.
- S(8)-(2-methylbutanoyl)dihydrolipoamide + coenzyme A(4-) -> 2-methylbutanoyl-CoA(4-) + dihydrolipoamide in the mitochondrion. (S)-2-methylbutanoyl-CoA:enzyme N6-(dihydrolipoyl)lysine S-(2-methylbutanoyl)transferase Valine, leucine and isoleucine degradation EC:2.3.1.168, encoded by HGNC_2698.
- acetyl-CoA(4-) + octanoyl-CoA(4-) <-> 3-oxodecanoyl-CoA + coenzyme A(4-) in the mitochondrion. Octanoyl-CoA:acetyl-CoA C-acyltransferase Fatty acid elongation in mitochondria / Fatty acid metabolism EC:2.3.1.16, encoded by HGNC_83 or (HGNC_4801 and HGNC_4803).
- (S)-3-hydroxydecanoyl-CoA(4-) + NAD(1-) <-> 3-oxodecanoyl-CoA + H+ + NADH(2-) in the mitochondrion. (S)-Hydroxydecanoyl-CoA:NAD+ oxidoreductase Fatty acid elongation in mitochondria / Fatty acid metabolism EC:1.1.1.35 EC:1.1.1.211, encoded by HGNC_4799 or (HGNC_4801 and HGNC_4803).
- L-glutamate(1-) + H2O + NAD(1-) <-> 2-oxoglutarate(2-) + H+ + NADH(2-) + ammonium in the mitochondrion. glutamate dehydrogenase (NAD) (mitochondrial), encoded by HGNC_4335 or HGNC_4336.
- isocitrate(3-) + NADP(3-) <-> 2-oxoglutarate(2-) + CO2 + NADPH(4-) in the mitochondrion. Isocitrate dehydrogenase (NADP+), encoded by HGNC_5383.
- 2-oxoglutarate(2-) + L-tyrosine -> 3-(4-hydroxyphenyl)pyruvate + L-glutamate(1-) in the mitochondrion. tyrosine transaminase, mitochondrial, encoded by HGNC_11573 or HGNC_4433.
- 2-oxoglutarate(2-) + L-valine <-> 3-methyl-2-oxobutanoate + L-glutamate(1-) in the mitochondrion. valine transaminase, mitochondiral, encoded by HGNC_977.
- 3-methyl-2-oxobutanoate + H+ + lipoamide -> S(8)-(2-methylpropanoyl)dihydrolipoamide + CO2 in the mitochondrion. 3-methyl-2-oxobutanoate:[dihydrolipoyllysine-residue (2-methylpropanoyl)transferase] lipoyllysine 2-oxidoreductase (decarboxylating, acceptor-2-methylpropanoylating) EC:1.2.4.4, encoded by HGNC_32393 and HGNC_986 and HGNC_987.
- S(8)-(2-methylpropanoyl)dihydrolipoamide + coenzyme A(4-) -> dihydrolipoamide + isobutyryl-CoA(4-) in the mitochondrion. RE3326, encoded by HGNC_987.
- 2-oxoglutarate(2-) + L-alanine <-> L-glutamate(1-) + pyruvate in the mitochondrion. L-Alanine:2-oxoglutarate aminotransferase Glutamate metabolism / Alanine and aspartate metabolism EC:2.6.1.2, encoded by HGNC_18062 or HGNC_4552.
- H+ + lipoamide + pyruvate -> S(6)-acetyldihydrolipoamide + CO2 in the mitochondrion. pyruvate:[dihydrolipoyllysine-residue acetyltransferase]-lipoyllysine 2-oxidoreductase (decarboxylating, acceptor-acetylating) EC:1.2.4.1, encoded by (HGNC_8806 and HGNC_8808) or HGNC_8807.
- 2-oxoglutarate(2-) + H+ + thiamine(1+) diphosphate(1-) -> 3-carboxy-1-hydroxypropylthiamine diphosphate + CO2 in the mitochondrion. 2-oxoglutarate dehydrogenase E1 component Citrate cycle (TCA cycle) EC:1.2.4.2, encoded by HGNC_8124.
- 3-carboxy-1-hydroxypropylthiamine diphosphate + lipoamide -> S(8)-succinyldihydrolipoamide + thiamine(1+) diphosphate(1-) in the mitochondrion. 2-oxoglutarate dehydrogenase E1 component Citrate cycle (TCA cycle) EC:1.2.4.2, encoded by HGNC_8124.
- 2-oxoglutarate(2-) + H+ + lipoamide -> S(8)-succinyldihydrolipoamide + CO2 in the mitochondrion. 2-oxoglutarate:[dihydrolipoyllysine-residue succinyltransferase]-lipoyllysine 2-oxidoreductase (decarboxylating, acceptor-succinylating) EC:1.2.4.2, encoded by HGNC_8124.
- dihydrofolate(2-) + H+ + NADPH(4-) -> NADP(3-) + (6S)-5,6,7,8-tetrahydrofolate(2-) in the mitochondrion. 5,6,7,8-Tetrahydrofolate:NADP+ oxidoreductase One carbon pool by folate / Folate biosynthesis EC:1.5.1.3, no gene assigned.
- glycerol + NADP(3-) -> D-glyceraldehyde + H+ + NADPH(4-) in the mitochondrion. Glycerol:NADP+ oxidoreductase Glycerolipid metabolism EC:1.1.1.72 EC:1.1.1.2 (EC 1.1.1.21, 1.1.1.372), encoded by HGNC_380 or HGNC_381.
- D-glyceraldehyde + H2O + NAD(1-) -> D-glycerate + 2 H+ + NADH(2-) in the mitochondrion. D-Glyceraldehyde:NAD+ oxidoreductase Glycerolipid metabolism EC:1.2.1.3, encoded by HGNC_403 or HGNC_404 or HGNC_407 or HGNC_412 or HGNC_877.
- ATP(4-) + D-glycerate -> 3-phosphonato-D-glycerate(3-) + ADP(3-) + H+ in the mitochondrion. ATP:(R)-glycerate 3-phosphotransferase Glycine, serine and threonine metabolism EC:2.7.1.31, encoded by HGNC_24247.
- 2 glutathionate(1-) + NAD(1-) <-> glutathione disulfide(2-) + H+ + NADH(2-) in the mitochondrion. glutathione:NAD+ oxidoreductase Glutamate metabolism EC:1.8.1.7, encoded by HGNC_4623.
- H2O + NAD(1-) + 4-oxobutanoate <-> 2 H+ + NADH(2-) + succinate(2-) in the mitochondrion. Succinate-semialdehyde:NAD+ oxidoreductase Glutamate metabolism / Tyrosine metabolism / Butanoate metabolism EC:1.2.1.24 EC:1.2.1.16, encoded by HGNC_408.
- CO2 + (6R)-5,10-methylenetetrahydrofolate(2-) + NADH(2-) + ammonium -> glycine + NAD(1-) + (6S)-5,6,7,8-tetrahydrofolate(2-) in the mitochondrion. glycine synthase Nitrogen metabolism EC:2.1.2.10, encoded by HGNC_4313 and HGNC_473 and HGNC_2898 and HGNC_4208.
- isocitrate(3-) + NAD(1-) <-> oxalatosuccinate(3-) + H+ + NADH(2-) in the mitochondrion. EC:1.1.1.42, encoded by HGNC_5384 and HGNC_5385 and HGNC_5386.
- oxalatosuccinate(3-) + H+ -> 2-oxoglutarate(2-) + CO2 in the mitochondrion. Oxalosuccinate:NADP+ oxidoreductase (decarboxylating) Citrate cycle (TCA cycle) EC:1.1.1.42, encoded by HGNC_5383 or (HGNC_5384 and HGNC_5385 and HGNC_5386).
- 4-ammoniobutanal + H2O + NAD(1-) <-> gamma-aminobutyric acid + 2 H+ + NADH(2-) in the mitochondrion. 4-aminobutanal:NAD+ 1-oxidoreductase; 4-aminobutyraldehyde:NAD+ oxidoreductase Urea cycle and metabolism of amino groups / beta-Alanine metabolism EC:1.2.1.3 EC:1.2.1.19, encoded by HGNC_403 or HGNC_404 or HGNC_407 or HGNC_412 or HGNC_877.
- 4-ammoniobutanal + H2O + NADP(3-) <-> gamma-aminobutyric acid + 2 H+ + NADPH(4-) in the mitochondrion. 4-Aminobutyraldehyde:NAD+ oxidoreductase Urea cycle and metabolism of amino groups EC:1.2.1.3, encoded by HGNC_403 or HGNC_404 or HGNC_407 or HGNC_412 or HGNC_877.
- H+ + (E)-hexadec-2-enoyl-CoA(4-) + NADPH(4-) -> NADP(3-) + palmitoyl-CoA(4-) in the mitochondrion. trans-Hexadec-2-enoyl-CoA reductase Fatty acid elongation in mitochondria EC:1.3.1.38, encoded by HGNC_19691.
- isocitrate(3-) + NADP(3-) -> oxalatosuccinate(3-) + H+ + NADPH(4-) in the mitochondrion. Isocitrate:NADP+ oxidoreductase (decarboxylating) Citrate cycle (TCA cycle) EC:1.1.1.42, encoded by HGNC_5383.
- trans-dodec-2-enoyl-CoA(4-) + H+ + NADPH(4-) -> lauroyl-CoA(4-) + NADP(3-) in the mitochondrion. trans-Dodec-2-enoyl-CoA reductase Fatty acid elongation in mitochondria EC:1.3.1.38, encoded by HGNC_19691.
- trans-4-hydroxy-L-proline + NADP(3-) -> (3R,5S)-1-pyrroline-3-hydroxy-5-carboxylic acid + 2 H+ + NADPH(4-) in the mitochondrion. trans-4-Hydroxy-L-proline:NADP+ 5-oxidoreductase Arginine and proline metabolism EC:1.5.1.2, encoded by HGNC_30262 or HGNC_9721.
- (3R,5S)-1-pyrroline-3-hydroxy-5-carboxylic acid + 2 H+ + NADH(2-) -> trans-4-hydroxy-L-proline + NAD(1-) in the mitochondrion. trans-4-Hydroxy-L-proline:NAD+ 5-oxidoreductase Arginine and proline metabolism EC:1.5.1.2, encoded by HGNC_17325.
- (S)-3-hydroxytetradecanoyl-CoA(4-) + NAD(1-) -> 3-oxotetradecanoyl-CoA + H+ + NADH(2-) in the mitochondrion. (S)-3-Hydroxytetradecanoyl-CoA:NAD+ oxidoreductase Fatty acid elongation in mitochondria / Fatty acid metabolism EC:1.1.1.35 EC:1.1.1.211, encoded by HGNC_4799 or (HGNC_4801 and HGNC_4803).
- 3-oxotetradecanoyl-CoA + coenzyme A(4-) -> acetyl-CoA(4-) + lauroyl-CoA(4-) in the mitochondrion. Lauroyl-CoA:acetyl-CoA C-acyltransferase Fatty acid elongation in mitochondria / Fatty acid metabolism EC:2.3.1.16, encoded by (HGNC_4803 and HGNC_82) or (HGNC_4803 and HGNC_83).
- acetyl-CoA(4-) + H2O -> acetate + coenzyme A(4-) + H+ in the mitochondrion. Acetyl-CoA hydrolase Pyruvate metabolism EC:3.1.2.1, no gene assigned.
- 3-oxopalmitoyl-CoA(4-) + coenzyme A(4-) -> acetyl-CoA(4-) + myristoyl-CoA(4-) in the mitochondrion. myristoyl-CoA:acetylCoA C-myristoyltransferase Fatty acid elongation in mitochondria / Fatty acid metabolism EC:2.3.1.16, encoded by (HGNC_4803 and HGNC_82) or (HGNC_4803 and HGNC_83).
- acetyl-CoA(4-) + decanoyl-CoA(4-) <-> 3-oxolauroyl-CoA + coenzyme A(4-) in the mitochondrion. Decanoyl-CoA:acetyl-CoA C-acyltransferase Fatty acid elongation in mitochondria / Fatty acid metabolism EC:2.3.1.16, encoded by HGNC_83 or (HGNC_4801 and HGNC_4803).
- (S)-3-hydroxylauroyl-CoA(4-) + NAD(1-) <-> 3-oxolauroyl-CoA + H+ + NADH(2-) in the mitochondrion. (S)-3-Hydroxydodecanoyl-CoA:NAD+ oxidoreductase Fatty acid elongation in mitochondria / Fatty acid metabolism EC:1.1.1.35 EC:1.1.1.211, encoded by HGNC_4799 or (HGNC_4801 and HGNC_4803).
- 3,4-dihydroxymandelic acid + 2 H+ + NADH(2-) -> 3,4-dihydroxymandelaldehyde + H2O + NAD(1-) in the mitochondrion. 3,4-Dihydroxymandelaldehyde:NAD+ oxidoreductase Tyrosine metabolism EC:1.2.1.5, encoded by HGNC_411.
- 3,4-dihydroxymandelaldehyde + H2O + NADP(3-) -> 3,4-dihydroxymandelic acid + 2 H+ + NADPH(4-) in the mitochondrion. 3,4-Dihydroxymandelaldehyde:NADP+ oxidoreductase Tyrosine metabolism EC:1.2.1.5, encoded by HGNC_411.
- trans-dec-2-enoyl-CoA(4-) + H+ + NADPH(4-) -> decanoyl-CoA(4-) + NADP(3-) in the mitochondrion. trans-Dec-2-enoyl-CoA reductase Fatty acid elongation in mitochondria EC:1.3.1.38, encoded by HGNC_19691.
- (4-hydroxy-3-methoxyphenyl)acetaldehyde + H2O + NADP(3-) -> 2 H+ + homovanillic acid + NADPH(4-) in the mitochondrion. 3-Methoxy-4-hydroxyphenylacetaldehyde:NADP+ oxidoreductase Tyrosine metabolism EC:1.2.1.5, encoded by HGNC_411.
- 2 H+ + homovanillic acid + NADH(2-) -> (4-hydroxy-3-methoxyphenyl)acetaldehyde + H2O + NAD(1-) in the mitochondrion. 3-Methoxy-4-hydroxyphenylacetaldehyde:NAD+ oxidoreductase Tyrosine metabolism EC:1.2.1.5, encoded by HGNC_411.
- 2-oxobutanoate + coenzyme A(4-) + NAD(1-) -> CO2 + NADH(2-) + propionyl-CoA(4-) in the mitochondrion. EC:1.2.7.2, encoded by HGNC_2698 and HGNC_2898 and HGNC_986 and HGNC_987.
- vanillylmandelate + 2 H+ + NADH(2-) -> 3-Methoxy-4-hydroxyphenylglycolaldehyde + H2O + NAD(1-) in the mitochondrion. 3-Methoxy-4-hydroxyphenylglycolaldehyde:NAD+ oxidoreductase Tyrosine metabolism EC:1.2.1.5, encoded by HGNC_411.
- 3-Methoxy-4-hydroxyphenylglycolaldehyde + H2O + NADP(3-) -> vanillylmandelate + 2 H+ + NADPH(4-) in the mitochondrion. 3-Methoxy-4-hydroxyphenylglycolaldehyde:NADP+ oxidoreductase Tyrosine metabolism EC:1.2.1.5, encoded by HGNC_411.
- trans-hex-2-enoyl-CoA + NADPH(4-) -> 3 H+ + hexanoyl-CoA(4-) + NADP(3-) in the mitochondrion. trans-Hex-2-enoyl-CoA reductase Fatty acid elongation in mitochondria EC:1.3.1.38, encoded by HGNC_18281 or HGNC_19691.
- coenzyme A(4-) + (8Z,11Z,14Z,17Z)-icosatetraenoyl-CoA(4-) + FAD + H2O + NAD(1-) -> acetyl-CoA(4-) + FADH2(2-) + H+ + NADH(2-) + (6Z,9Z,12Z,15Z)-octadecatetraenoyl-CoA(4-) in the mitochondrion. FAOXC204184m2, encoded by (HGNC_21497 and HGNC_4801 and HGNC_4803) or (HGNC_30211 and HGNC_4801 and HGNC_4803) or (HGNC_4801 and HGNC_4803 and HGNC_88) or (HGNC_4801 and HGNC_4803 and HGNC_92).
- O-hexanoylcarnitine + coenzyme A(4-) -> (R)-carnitine + hexanoyl-CoA(4-) in the mitochondrion. carnitine O-hexanoyl transferase, encoded by HGNC_2330.
- O-decanoylcarnitine + coenzyme A(4-) -> (R)-carnitine + decanoyl-CoA(4-) in the mitochondrion. carnitine O-hexanoyl transferase, encoded by HGNC_2330.
- coenzyme A(4-) + O-lauroyl-L-carnitine -> (R)-carnitine + lauroyl-CoA(4-) in the mitochondrion. carnitine transferase, encoded by HGNC_2330.
- ATP(4-) + formate + (6S)-5,6,7,8-tetrahydrofolate(2-) -> 10-formyltetrahydrofolate(2-) + ADP(3-) + phosphate in the mitochondrion. formate-tetrahydrofolate ligase, mitochondrial, encoded by HGNC_21055 or HGNC_7432.
- D-galactose + glycerol -> 3-O-beta-D-galactosyl-sn-glycerol + H2O in the extracellular space. Galactosylglycerol galactohydrolase Galactose metabolism EC:3.2.1.22 EC:3.2.1.23, encoded by HGNC_4296.
- (S)-3-hydroxylauroyl-CoA(4-) <-> trans-dodec-2-enoyl-CoA(4-) + H2O in the mitochondrion. (S)-3-Hydroxydodecanoyl-CoA hydro-lyase Fatty acid elongation in mitochondria / Fatty acid metabolism EC:4.2.1.17, encoded by (HGNC_4801 and HGNC_4803) or HGNC_3151.
- ATP(4-) + 2-formamido-N(1)-(5-O-phosphonato-D-ribosyl)acetamidine -> ADP(3-) + 5-amino-1-(5-phosphonato-D-ribosyl)imidazol-3-ium + 2 H+ + phosphate in the cytoplasm. 2-(Formamido)-N1-(5-phosphoribosyl)acetamidine cyclo-ligase (ADP-forming) Purine metabolism EC:6.3.3.1, encoded by HGNC_4163.
- 5-amino-1-(5-phosphonato-D-ribosyl)imidazol-3-ium + L-aspartate(1-) + ATP(4-) + CO2 -> SAICAR(4-) + ADP(3-) + 2 H+ + phosphate in the cytoplasm. phosphoribosylaminoimidazole carboxylase / phosphoribosylaminoimidazolesuccinocarboxamide synthase, encoded by HGNC_8587.
- SAICAR(4-) -> 5-amino-1-(5-phospho-D-ribosyl)imidazole-4-carboxamide(2-) + fumarate(2-) in the cytoplasm. adenylosuccinate lyase, encoded by HGNC_291.
- 3-methyl-2-oxovalerate + H+ + lipoamide -> S(8)-(2-methylbutanoyl)dihydrolipoamide + CO2 in the mitochondrion. (S)-3-Methyl-2-oxopentanoate:[dihydrolipoyllysine-residue (2-methylpropanoyl)transferase] lipoyllysine 2-oxidoreductase (decarboxylating, acceptor-2-methylpropanoylating) EC:1.2.4.4, encoded by HGNC_32393 and HGNC_986 and HGNC_987.
- 7,8-dihydroneopterin 3'-triphosphate(4-) + H2O + 4 H+ -> 2,5-Diamino-6-(5-triphosphoryl-3,4-trihydroxy-2-oxopentyl)- amino-4-oxopyrimidine in the nucleus. r0709, encoded by HGNC_4193.
- 2,5-Diamino-6-(5-triphosphoryl-3,4-trihydroxy-2-oxopentyl)- amino-4-oxopyrimidine -> 2,5-diamino-6-ribosylamino-4(3H)pyrimidinone 5'-triphosphate + 4 H+ in the nucleus. r0778, encoded by HGNC_4193.
- 2,5-diamino-6-ribosylamino-4(3H)pyrimidinone 5'-triphosphate + formate + 5 H+ -> Formamidopyrimidine nucleoside triphosphate + H2O in the nucleus. r0776, encoded by HGNC_4193.
- Formamidopyrimidine nucleoside triphosphate -> GTP(4-) + H2O + 4 H+ in the nucleus. r0121, encoded by HGNC_4193.
- H2O + (E)-hexadec-2-enoyl-CoA(4-) -> (S)-3-hydroxypalmitoyl-CoA(4-) in the mitochondrion. (S)-3-Hydroxyhexadecanoyl-CoA hydro-lyase Fatty acid elongation in mitochondria / Fatty acid metabolism EC:4.2.1.17, encoded by HGNC_3151 and HGNC_3247 and HGNC_4801.
- H2O + (E)-hexadec-2-enoyl-CoA(4-) -> (S)-3-hydroxypalmitoyl-CoA(4-) in the peroxisome. (S)-3-Hydroxyhexadecanoyl-CoA hydro-lyase Fatty acid elongation in mitochondria / Fatty acid metabolism EC:4.2.1.17, encoded by HGNC_3151 and HGNC_3247 and HGNC_4801.
- (S)-3-hydroxytetradecanoyl-CoA(4-) + NAD(1-) -> 3-oxotetradecanoyl-CoA + H+ + NADH(2-) in the peroxisome. (S)-3-Hydroxytetradecanoyl-CoA:NAD+ oxidoreductase Fatty acid elongation in mitochondria / Fatty acid metabolism EC:1.1.1.35 EC:1.1.1.211, encoded by HGNC_3247 or HGNC_5213.
- 24(R),25(R)-varanoyl-CoA + NAD(1-) <-> 3alpha,7alpha,12alpha-trihydroxy-24-oxo-5beta-cholestan-26-oyl-CoA(4-) + H+ + NADH(2-) in the peroxisome. RE3250, encoded by HGNC_3247 or HGNC_5213.
- (S)-3-hydroxydecanoyl-CoA(4-) <-> trans-dec-2-enoyl-CoA(4-) + H2O in the mitochondrion. (S)-Hydroxydecanoyl-CoA hydro-lyase Fatty acid elongation in mitochondria / Fatty acid metabolism EC:4.2.1.17, encoded by HGNC_3151 and HGNC_3247 and HGNC_4801.
- 2,5-diamino-6-ribosylamino-4(3H)pyrimidinone 5'-triphosphate + formate + 5 H+ -> Formamidopyrimidine nucleoside triphosphate + H2O in the cytoplasm. Formamidopyrimidine nucleoside triphosphate 7,8-8,9-dihydrolase Folate biosynthesis EC:3.5.4.16, encoded by HGNC_4193.
- 3-hydroxy-2-methylpropanoyl-CoA(4-) + H2O -> 3-hydroxy-2-isobutyrate + coenzyme A(4-) + H+ in the mitochondrion. 3-Hydroxy-2-methylpropanoyl-CoA hydrolase EC:3.1.2.4, encoded by HGNC_4908.
- hydroxidodioxidosulfidosulfate(1-) + H2O -> hydrosulfide + 2 H+ + sulfate in the cytoplasm. Spontaneous reaction, no gene assigned.
- citrate(3-) -> acetate + oxaloacetate(2-) in the mitochondrion. Citrate oxaloacetate-lyase ((pro-3S)-CH2COO- -->acetate) Citrate cycle (TCA cycle) EC:4.1.3.6, no gene assigned.
- phosphorylase-limit dextrin (glycogenin-1,6{4[1,4-Glc], 4[1,4-Glc]}) -> Glycogenin-G7G1 in the cytoplasm. amylo-1,6-glucosidase, 4-alpha-glucanotransferase  EC:2.4.1.25, encoded by HGNC_321.
- Glycogenin-G7G1 + H2O -> D-glucopyranose + glycogen, structure 3 (glycogenin-7[1,4-Glc]) in the cytoplasm. amylo-1,6-glucosidase, 4-alpha-glucanotransferase  EC:3.2.1.33, encoded by HGNC_321.
- H+ + hydrogencarbonate <-> CO2 + H2O in the extracellular space. Carbonic acid hydro-lyase Nitrogen metabolism EC:4.2.1.1, encoded by HGNC_1368 or HGNC_1371 or HGNC_1372 or HGNC_1373 or HGNC_1375 or HGNC_1380 or HGNC_1381 or HGNC_1382 or HGNC_1383 or HGNC_14914.
- lauroyl-CoA(4-) + dioxygen -> trans-dodec-2-enoyl-CoA(4-) + hydrogen peroxide in the peroxisome. EC:1.3.3.6, encoded by HGNC_119 or HGNC_121.
- trans-dodec-2-enoyl-CoA(4-) + H2O -> (S)-3-hydroxylauroyl-CoA(4-) in the peroxisome. (S)-3-Hydroxydodecanoyl-CoA hydro-lyase Fatty acid elongation in mitochondria / Fatty acid metabolism EC:4.2.1.17, encoded by HGNC_3151 and HGNC_3247 and HGNC_4801.
- (S)-3-hydroxylauroyl-CoA(4-) + NAD(1-) -> 3-oxolauroyl-CoA + H+ + NADH(2-) in the peroxisome. (S)-3-Hydroxydodecanoyl-CoA:NAD+ oxidoreductase Fatty acid elongation in mitochondria / Fatty acid metabolism EC:1.1.1.211 EC:1.1.1.35, encoded by HGNC_3247 or HGNC_5213.
- decanoyl-CoA(4-) + dioxygen -> trans-dec-2-enoyl-CoA(4-) + hydrogen peroxide in the peroxisome. EC:1.3.3.6, encoded by HGNC_119 or HGNC_121.
- trans-dec-2-enoyl-CoA(4-) + H2O -> (S)-3-hydroxydecanoyl-CoA(4-) in the peroxisome. (S)-Hydroxydecanoyl-CoA hydro-lyase Fatty acid elongation in mitochondria / Fatty acid metabolism EC:4.2.1.17, encoded by HGNC_3151 and HGNC_3247 and HGNC_4801.
- (S)-3-hydroxydecanoyl-CoA(4-) + NAD(1-) -> 3-oxodecanoyl-CoA + H+ + NADH(2-) in the peroxisome. (S)-Hydroxydecanoyl-CoA:NAD+ oxidoreductase Fatty acid elongation in mitochondria / Fatty acid metabolism EC:1.1.1.211 EC:1.1.1.35, encoded by HGNC_3247 and HGNC_4799 and HGNC_4801.
- butyryl-CoA(4-) + coenzyme Q10 -> crotonoyl-CoA(4-) + ubiquinol-10 in the mitochondrion. EC:1.3.3.6, encoded by HGNC_119 or HGNC_121.
- cholesterol sulfate + H2O -> cholesterol + H+ + sulfate in the cytoplasm. RE1100, encoded by HGNC_11425.
- 0.21032 cholesterol + 0.120186 cardiolipin + 0.240361 1-phosphatidyl-1D-myo-inositol(1-) + 1.59237 phosphatidylcholine + 0.570866 phosphatidylethanolamine + 0.0300412 phosphatidylglycerol(1-) + 0.0600928 phosphatidyl-L-serine(1-) + 0.180268 sphingomyelin d18:1(1+) -> lipid component of biomass in the cytoplasm. lipid component of biomass, no gene assigned.
- H2O + pregnenolone sulfate -> H+ + pregnenolone + sulfate in the cytoplasm. RE1135, encoded by HGNC_11425.
- N-acyl-beta-D-galactosylsphingosine + UDP-D-galactose(2-) -> Digalactosylceramide + H+ + UDP(3-) in the Golgi apparatus. RE2666, encoded by HGNC_929.
- 3alpha,7alpha,12alpha-trihydroxy-5beta-cholest-24-en-26-oyl-CoA + H2O <-> 24(R),25(R)-varanoyl-CoA in the peroxisome. RE3248, encoded by HGNC_3247.
- H2O + 1-phosphatidyl-1D-myo-inositol 3,5-bisphosphate(5-) -> 1-phosphatidyl-1D-myo-inositol 5-phosphate(3-) + phosphate in the cytoplasm. RE3269, encoded by HGNC_7450 or HGNC_7451.
- H2O + 1-phosphatidyl-1D-myo-inositol 4-phosphate(3-) <-> 1-phosphatidyl-1D-myo-inositol(1-) + phosphate in the nucleus. RE3272, no gene assigned.
- trans-dec-3-enoyl-CoA(4-) -> trans-dec-2-enoyl-CoA(4-) in the mitochondrion. isomerization(C10:1)m, encoded by HGNC_2703.
- ATP(4-) + coenzyme A(4-) + phytanate -> AMP(2-) + phytanoyl-CoA(4-) + diphosphate(3-) in the peroxisome. fatty acid activation(C16br)x, encoded by HGNC_10996.
- FMN(3-) + H2O -> phosphate + riboflavin in the extracellular space. FMNALKPle, encoded by HGNC_122 or HGNC_437.
- FAD + sn-glycerol 3-phosphate(2-) -> glycerone phosphate(2-) + FADH2(2-) in the mitochondrion. glycerophosphate shuttle for trasnfer of reducing equivalents, no gene assigned.
- 3.87592 D-glucopyranose 6-phosphate(2-) -> carbohydrate component of biomass in the cytoplasm. carbohydrate component of biomass, no gene assigned.
- H2O + (6R)-5,10-methenyltetrahydrofolate -> (6S)-5-formyltetrahydrofolate(2-) + H+ in the mitochondrion. S-Aminomethyldihydrolipoylprotein:(6S)-tetrahydrofolate aminomethyltransferase (ammonia-forming) One carbon pool by folate EC:2.1.2.10, encoded by HGNC_473.
- (6S)-5-formyltetrahydrofolate(2-) + ATP(4-) -> ADP(3-) + (6R)-5,10-methenyltetrahydrofolate + phosphate in the mitochondrion. 5-Formyltetrahydrofolate cyclo-ligase (ADP-forming) One carbon pool by folate EC:6.3.3.2, encoded by HGNC_7437.
- cholesterol + palmitoyl-CoA(4-) -> cholesteryl palmitate + coenzyme A(4-) in the endoplasmic reticulum. EC:2.3.1.26, encoded by HGNC_11177 or HGNC_11178.
- cholesteryl palmitate + H2O -> cholesterol + H+ + palmitate in the endoplasmic reticulum. EC:3.1.1.13, encoded by HGNC_1848 or HGNC_6617.
- cholesterol + (E)-hexadec-2-enoyl-CoA(4-) -> Cholesterol-ester-palmn + coenzyme A(4-) in the endoplasmic reticulum. EC:2.3.1.26, encoded by HGNC_11177 or HGNC_11178.
- Cholesterol-ester-palmn + H2O -> cholesterol + H+ + palmitoleate in the endoplasmic reticulum. EC:3.1.1.13, encoded by HGNC_1848 or HGNC_6617.
- cholesterol + stearoyl-CoA(4-) -> cholesteryl stearate + coenzyme A(4-) in the endoplasmic reticulum. EC:2.3.1.26, encoded by HGNC_11177 or HGNC_11178.
- cholesteryl stearate + H2O -> cholesterol + H+ + stearate in the endoplasmic reticulum. EC:3.1.1.13, encoded by HGNC_1848 or HGNC_6617.
- cholesterol + oleoyl-CoA(4-) -> cholesteryl oleate + coenzyme A(4-) in the endoplasmic reticulum. EC:2.3.1.26, encoded by HGNC_11177 or HGNC_11178.
- cholesteryl oleate + H2O -> cholesterol + H+ + oleate in the endoplasmic reticulum. EC:3.1.1.13, encoded by HGNC_1848 or HGNC_6617.
- cholesterol + linoleoyl-CoA -> cholesteryl linoleate + coenzyme A(4-) in the endoplasmic reticulum. EC:2.3.1.26, encoded by HGNC_11177 or HGNC_11178.
- cholesteryl linoleate + H2O -> cholesterol + H+ + linoleate in the endoplasmic reticulum. EC:3.1.1.13, encoded by HGNC_1848 or HGNC_6617.
- cholesterol + gamma-linolenoyl-CoA(4-) -> Cholesterol-ester-ala + coenzyme A(4-) in the endoplasmic reticulum. EC:2.3.1.26, encoded by HGNC_11177 or HGNC_11178.
- Cholesterol-ester-ala + H2O -> cholesterol + H+ + alpha-linolenate in the endoplasmic reticulum. EC:3.1.1.13, encoded by HGNC_1848 or HGNC_6617.
- cholesterol + gamma-linolenoyl-CoA(4-) -> Cholesterol-ester-gla + coenzyme A(4-) in the endoplasmic reticulum. EC:2.3.1.26, encoded by HGNC_11177 or HGNC_11178.
- Cholesterol-ester-gla + H2O -> cholesterol + H+ + gamma-linolenate in the endoplasmic reticulum. EC:3.1.1.13, encoded by HGNC_1848 or HGNC_6617.
- arachidonoyl-CoA(4-) + cholesterol -> Cholesterol-ester-arach + coenzyme A(4-) in the endoplasmic reticulum. EC:2.3.1.26, encoded by HGNC_11177 or HGNC_11178.
- Cholesterol-ester-arach + H2O -> arachidonate + cholesterol + H+ in the endoplasmic reticulum. EC:3.1.1.13, encoded by HGNC_1848 or HGNC_6617.
- 3-carboxy-alpha-chromanol + UDP-alpha-D-glucuronate(3-) -> alpha-CEHC-glucuronide + UDP(3-) in the cytoplasm. RE2404, encoded by HGNC_12530.
- alpha-CEHC-glucuronide + H2O -> 3-carboxy-alpha-chromanol + D-glucuronate + H+ in the cytoplasm. RE3381, encoded by HGNC_6344.
- gama-carboxyethyl-hydroxychroman + UDP-alpha-D-glucuronate(3-) -> gama-CEHC-glucuronide + UDP(3-) in the cytoplasm. RE2405, encoded by HGNC_12530.
- gama-CEHC-glucuronide + H2O -> gama-carboxyethyl-hydroxychroman + D-glucuronate + H+ in the cytoplasm. RE2541, encoded by HGNC_6344.